PlantCoreMetabolism v2.0.0 (sshameer/Sorghum): argininebiosynthesisI
Organism: an organism or community that the file does not name
3 reactions.

1. ORNCARBAMTRANSFER-RXN:Ornithine carbamoyltransferase (ORNCARBAMTRANSFER_RXN_p), EC 2.1.3.3
   L-ORNITHINE + CARBAMOYL-P ⇌ H+ + L-CITRULLINE + Pi  (plastid)

2. ARGSUCCINSYN-RXN:argininosuccinate synthetase (ARGSUCCINSYN_RXN_p), EC 6.3.4.5
   0.9 ATP + 0.1 aATP + L-ASPARTATE + L-CITRULLINE → 1.55 H+ + AMP + 0.45 bPPI + L-ARGININO-SUCCINATE + 0.55 PPi  (plastid)

3. ARGSUCCINLYA-RXN:Argininosuccinate lyase (ARGSUCCINLYA_RXN_p), EC 4.3.2.1
   L-ARGININO-SUCCINATE → 0.07 ARG + 0.93 L-Arginine + Fumarate + 0.07 H+  (plastid)